PS_utrecht_gapfilled_RCH2-sucrose (NJPBioInfoProjects/bf768_final_project_psimiae_database): Fatty acid elongation
Organism: an organism or community that the file does not name
3 reactions.
The model file names no subsystems; reactions are grouped by the subsystem or pathway that their identifiers have in BiGG, VMH, KEGG or MetaCyc, so a group may be only a fragment of its pathway.

1. (S)-3-Hydroxyhexadecanoyl-CoA hydro-lyase, EC 4.2.1.74, 4.2.1.17
   (2E)-Hexadecenoyl-CoA + H2O → (S)-3-Hydroxyhexadecanoyl-CoA  (cytosol)

2. (S)-3-Hydroxyhexadecanoyl-CoA:NAD+ oxidoreductase, EC 1.1.1.35, 1.1.1.211
   (S)-3-Hydroxyhexadecanoyl-CoA + NAD → 3-Oxopalmitoyl-CoA + NADH + H+  (cytosol)

3. myristoyl-CoA:acetylCoA C-myristoyltransferase, EC 2.3.1.155, 2.3.1.16
   CoA + 3-Oxopalmitoyl-CoA → Acetyl-CoA + Myristoyl-CoA  (cytosol)